One subsystem of Path2Models BMID000000141926, a genome-scale metabolic model of Mycobacterium sp. (strain KMS): 2 reactions and 4 genes.
The model assigns no subsystems; reactions are grouped by the KEGG pathway of their KEGG reaction, so a group may be only a fragment of its pathway. Arrows are two-way because the pipeline did not curate directions.

1. R05506, EC 2.3.1.-, 2.3.1.16
   CoA + 3-oxo-3-phenylpropionyl-CoA <-> acetyl-CoA(4-) + benzoyl-CoA  (intracellular)
   Genes: Mkms_2364 or Mkms_3814 or Mkms_4156

2. R05440, EC 1.14.12.-
   H(+) + NADH(2-) + ethylbenzene + dioxygen <-> cis-1,2-dihydro-3-ethylcatechol + NAD(+)  (intracellular)
   Genes: Mkms_3281

Genes: Mkms_2364, Mkms_3814, Mkms_4156, Mkms_3281

Subsystem: Ethylbenzene degradation